# Purine metabolism - Helicobacter pylori UM037
KEGG pathway hpyi00230
Organism: Helicobacter pylori UM037 (Prokaryotes > Bacteria > Campylobacterota > Helicobacter)
Genes are placed on KEGG's reference pathway by orthology. The organism may not use every step.
Class: Metabolism > Nucleotide metabolism

Guanine ribonucleotide biosynthesis, IMP => GDP,GTP (module M00050, complete in this genome)
1. IMP => Xanthosine 5'-phosphate. IMP + NAD+ + H2O <=> Xanthosine 5'-phosphate + NADH + H+ (R01130, EC 1.1.1.205). Catalysed by IMP dehydrogenase: K750_04790.
2. Xanthosine 5'-phosphate => GMP. ATP + Xanthosine 5'-phosphate + Ammonia <=> AMP + Diphosphate + GMP (R01230, EC 6.3.5.2). Catalysed by GMP synthase (glutamine-hydrolysing): K750_06800. Alternatively: ATP + Xanthosine 5'-phosphate + L-Glutamine + H2O <=> AMP + Diphosphate + GMP + L-Glutamate (R01231, EC 6.3.5.2). Catalysed by GMP synthase (glutamine-hydrolysing): K750_06800.
3. GMP <=> GDP. ATP + GMP <=> ADP + GDP (R00332, EC 2.7.4.8). Catalysed by guanylate kinase: K750_03185.
4. GDP <=> GTP. ATP + GDP <=> ADP + GTP (R00330, EC 2.7.4.6). Catalysed by nucleoside-diphosphate kinase: K750_07565.

Adenine ribonucleotide biosynthesis, IMP => ADP,ATP (module M00049, complete in this genome)
1. IMP => N6-(1,2-Dicarboxyethyl)-AMP. GTP + IMP + L-Aspartate <=> GDP + Orthophosphate + N6-(1,2-Dicarboxyethyl)-AMP (R01135, EC 6.3.4.4). Catalysed by adenylosuccinate synthase: K750_07220.
2. N6-(1,2-Dicarboxyethyl)-AMP => AMP. N6-(1,2-Dicarboxyethyl)-AMP <=> Fumarate + AMP (R01083, EC 4.3.2.2). Catalysed by adenylosuccinate lyase: K750_07160.
3. AMP <=> ADP. ATP + AMP <=> 2 ADP (R00127, EC 2.7.4.3). Catalysed by adenylate kinase: K750_05385.
4. ADP <=> ATP. ATP + NDP <=> ADP + Nucleoside triphosphate (R00331, EC 2.7.4.6). Catalysed by nucleoside-diphosphate kinase: K750_07565.

Deoxyribonucleotide biosynthesis, ADP/GDP/CDP/UDP => dATP/dGTP/dCTP/dUTP (module M00053, complete in this genome)
1. ADP => dADP. dADP + Thioredoxin disulfide + H2O <=> Thioredoxin + ADP (R02017, EC 1.17.4.1). Catalysed by ribonucleoside-diphosphate reductase alpha chain: K750_05690; ribonucleoside-diphosphate reductase beta chain: K750_07050.
2. dADP <=> dATP. ATP + dADP <=> ADP + dATP (R01137, EC 2.7.4.6). Catalysed by nucleoside-diphosphate kinase: K750_07565.
3. New starting compound: GDP => dGDP. dGDP + Thioredoxin disulfide + H2O <=> GDP + Thioredoxin (R02019, EC 1.17.4.1). Catalysed by ribonucleoside-diphosphate reductase alpha chain: K750_05690; ribonucleoside-diphosphate reductase beta chain: K750_07050.
4. dGDP <=> dGTP. ATP + dGDP <=> ADP + dGTP (R01857, EC 2.7.4.6). Catalysed by nucleoside-diphosphate kinase: K750_07565.
5. New starting compound: CDP => dCDP. dCDP + Thioredoxin disulfide + H2O <=> Thioredoxin + CDP (R02024, EC 1.17.4.1). Catalysed by ribonucleoside-diphosphate reductase alpha chain: K750_05690; ribonucleoside-diphosphate reductase beta chain: K750_07050.
6. dCDP => dCTP. ATP + dCDP <=> ADP + dCTP (R02326, EC 2.7.4.6). Catalysed by nucleoside-diphosphate kinase: K750_07565.
7. New starting compound: UDP => dUDP. dUDP + Thioredoxin disulfide + H2O <=> Thioredoxin + UDP (R02018, EC 1.17.4.1). Catalysed by ribonucleoside-diphosphate reductase alpha chain: K750_05690; ribonucleoside-diphosphate reductase beta chain: K750_07050.
8. dUDP => dUTP. ATP + dUDP <=> ADP + dUTP (R02331, EC 2.7.4.6). Catalysed by nucleoside-diphosphate kinase: K750_07565.

Guanine ribonucleotide degradation, GMP => Urate (module M00959, partly present)
1. GMP => Guanosine. GMP + H2O <=> Guanosine + Orthophosphate (R01227, EC 3.1.3.5). Catalysed by 5'/3'-nucleotidase: K750_04295.
2. Guanosine <=> Guanine. Guanosine + Orthophosphate <=> Guanine + alpha-D-Ribose 1-phosphate (R02147, EC 2.4.2.1). Catalysed by purine-nucleoside phosphorylase: deoD (K750_02545).
3. Guanine => Xanthine. Reaction R01676. No gene is listed for this step.
4. Xanthine => Urate. Reaction R02103 or R02107. No gene is listed for this step.

Further reactions
- 5-Phosphoribosylamine => 5'-Phosphoribosylglycinamide. ATP + 5-Phosphoribosylamine + Glycine <=> ADP + Orthophosphate + 5'-Phosphoribosylglycinamide (R04144, EC 6.3.4.13). Catalysed by phosphoribosylamine---glycine ligase: K750_02360.
- 1-(5'-Phosphoribosyl)-5-amino-4-(N-succinocarboxamide)-imidazole <=> 1-(5'-Phosphoribosyl)-5-amino-4-imidazolecarboxamide. 1-(5'-Phosphoribosyl)-5-amino-4-(N-succinocarboxamide)-imidazole <=> Fumarate + 1-(5'-Phosphoribosyl)-5-amino-4-imidazolecarboxamide (R04559, EC 4.3.2.2). Catalysed by adenylosuccinate lyase: K750_07160.
- IMP => Inosine. IMP + H2O <=> Inosine + Orthophosphate (R01126, EC 3.1.3.5). Catalysed by 5'/3'-nucleotidase: K750_04295.
- AMP => Adenosine. AMP + H2O <=> Adenosine + Orthophosphate (R00183, EC 3.1.3.5). Catalysed by 5'/3'-nucleotidase: K750_04295.
- Inosine <=> Hypoxanthine. Inosine + Orthophosphate <=> Hypoxanthine + alpha-D-Ribose 1-phosphate (R01863, EC 2.4.2.1). Catalysed by purine-nucleoside phosphorylase: deoD.
- D-Ribose 5-phosphate => 5-Phospho-alpha-D-ribose 1-diphosphate. ATP + D-Ribose 5-phosphate <=> AMP + 5-Phospho-alpha-D-ribose 1-diphosphate (R01049, EC 2.7.6.1). Catalysed by ribose-phosphate pyrophosphokinase: K750_06165.
- 1-(5'-Phosphoribosyl)-5-amino-4-imidazolecarboxamide <=> 5-Amino-4-imidazolecarboxyamide. 1-(5'-Phosphoribosyl)-5-amino-4-imidazolecarboxamide + Diphosphate <=> 5-Amino-4-imidazolecarboxyamide + 5-Phospho-alpha-D-ribose 1-diphosphate (R04378, EC 2.4.2.7). Catalysed by adenine phosphoribosyltransferase: K750_05140.
- Adenine <=> Deoxyadenosine. Deoxyadenosine + Orthophosphate <=> Adenine + 2-Deoxy-D-ribose 1-phosphate (R02557, EC 2.4.2.1). Catalysed by purine-nucleoside phosphorylase: deoD.
- dAMP <=> dADP. ATP + dAMP <=> ADP + dADP (R01547, EC 2.7.4.3). Catalysed by adenylate kinase: K750_05385.
- dAMP <=> Deoxyadenosine. dAMP + H2O <=> Deoxyadenosine + Orthophosphate (R02088, EC 3.1.3.5). Catalysed by 5'/3'-nucleotidase: K750_04295.
- Deoxyinosine <=> Hypoxanthine. Deoxyinosine + Orthophosphate <=> Hypoxanthine + 2-Deoxy-D-ribose 1-phosphate (R02748, EC 2.4.2.1). Catalysed by purine-nucleoside phosphorylase: deoD.
- AMP <=> Adenine. AMP + Diphosphate <=> Adenine + 5-Phospho-alpha-D-ribose 1-diphosphate (R00190, EC 2.4.2.7). Catalysed by adenine phosphoribosyltransferase: K750_05140.
- Adenosine <=> Adenine. Adenosine + Orthophosphate <=> Adenine + alpha-D-Ribose 1-phosphate (R01561, EC 2.4.2.1). Catalysed by purine-nucleoside phosphorylase: deoD.
- Xanthine => Xanthosine 5'-phosphate. Xanthosine 5'-phosphate + Diphosphate <=> Xanthine + 5-Phospho-alpha-D-ribose 1-diphosphate (R02142, EC 2.4.2.22). Catalysed by xanthine phosphoribosyltransferase: K750_06130.
- Xanthosine 5'-phosphate => Xanthosine. Xanthosine 5'-phosphate + H2O <=> Xanthosine + Orthophosphate (R02719, EC 3.1.3.5). Catalysed by 5'/3'-nucleotidase: K750_04295.
- Xanthosine <=> Xanthine. Xanthosine + Orthophosphate <=> Xanthine + alpha-D-Ribose 1-phosphate (R02297, EC 2.4.2.1). Catalysed by purine-nucleoside phosphorylase: deoD.
- Urea => HCO3- + Ammonia. Urea + 2 H2O <=> HCO3- + 2 Ammonia (R13420, EC 3.5.1.5). Catalysed by urease subunit alpha: ureC (K750_09300); urease subunit gamma/beta: K750_09305.
- ADP => P1,P4-Bis(5'-adenosyl)tetraphosphate. ADP + ATP <=> Orthophosphate + P1,P4-Bis(5'-adenosyl)tetraphosphate (R00126, EC 2.7.7.53). Catalysed by ATP adenylyltransferase: K750_06160.
- GMP => IMP. IMP + Ammonia + NADP+ <=> GMP + NADPH + H+ (R01134, EC 1.7.1.7). Catalysed by GMP reductase: K750_04675.
- Guanine => GMP. GMP + Diphosphate <=> Guanine + 5-Phospho-alpha-D-ribose 1-diphosphate (R01229, EC 2.4.2.22). Catalysed by xanthine phosphoribosyltransferase: K750_06130.
- dGMP <=> Deoxyguanosine. dGMP + H2O <=> Deoxyguanosine + Orthophosphate (R01968, EC 3.1.3.5). Catalysed by 5'/3'-nucleotidase: K750_04295.
- dGMP <=> dGDP. ATP + dGMP <=> ADP + dGDP (R02090, EC 2.7.4.8). Catalysed by guanylate kinase: K750_03185.
- N6-Succino-2-amino-2'-deoxyadenylate => dZMP. N6-Succino-2-amino-2'-deoxyadenylate <=> dZMP + Fumarate (R12851, EC 4.3.2.2). Catalysed by adenylosuccinate lyase: K750_07160.
- dZMP => dZDP. dZMP + ATP <=> dZDP + ADP (R12852, EC 2.7.4.8). Catalysed by guanylate kinase: K750_03185.
- dZDP => dZTP. dZDP + ATP <=> dZTP + ADP (R12853, EC 2.7.4.6). Catalysed by nucleoside-diphosphate kinase: K750_07565.
- Deoxyguanosine <=> Guanine. Deoxyguanosine + Orthophosphate <=> Guanine + 2-Deoxy-D-ribose 1-phosphate (R01969, EC 2.4.2.1). Catalysed by purine-nucleoside phosphorylase: deoD.
- GTP => Guanosine 3'-diphosphate 5'-triphosphate. ATP + GTP <=> AMP + Guanosine 3'-diphosphate 5'-triphosphate (R00429, EC 2.7.6.5). Catalysed by GTP diphosphokinase / guanosine-3',5'-bis(diphosphate) 3'-diphosphatase: K750_06385.
- Guanosine 3'-diphosphate 5'-triphosphate <=> Guanosine 3',5'-bis(diphosphate). Guanosine 3'-diphosphate 5'-triphosphate + H2O <=> Guanosine 3',5'-bis(diphosphate) + Orthophosphate (R03409, EC 3.6.1.11, 3.6.1.40). Catalysed by exopolyphosphatase / guanosine-5'-triphosphate,3'-diphosphate pyrophosphatase: K750_08855.
- Guanosine 3',5'-bis(diphosphate) <=> GDP. Guanosine 3',5'-bis(diphosphate) + H2O <=> GDP + Diphosphate (R00336, EC 3.1.7.2). Catalysed by GTP diphosphokinase / guanosine-3',5'-bis(diphosphate) 3'-diphosphatase: K750_06385.
- IDP <=> ITP. ATP + IDP <=> ADP + ITP (R00722, EC 2.7.4.6). Catalysed by nucleoside-diphosphate kinase: K750_07565.
- alpha-D-Ribose 1-phosphate <=> D-Ribose 5-phosphate (R01057, EC 5.4.2.2, 5.4.2.7). Catalysed by phosphopentomutase: K750_02540; phosphomannomutase / phosphoglucomutase: K750_02065.
- dIDP <=> dITP. ATP + dIDP <=> ADP + dITP (R03530, EC 2.7.4.6). Catalysed by nucleoside-diphosphate kinase: K750_07565.
- 2',3'-Cyclic AMP => 3'-AMP. 2',3'-Cyclic AMP + H2O <=> 3'-AMP (R03537, EC 3.1.4.16). Catalysed by 2',3'-cyclic-nucleotide 2'-phosphodiesterase / 3'-nucleotidase: K750_09465.
- 3'-AMP => Adenosine. 3'-AMP + H2O <=> Adenosine + Orthophosphate (R01562, EC 3.1.3.6). Catalysed by 2',3'-cyclic-nucleotide 2'-phosphodiesterase / 3'-nucleotidase: K750_09465; 5'/3'-nucleotidase: K750_04295.
- 2',3'-Cyclic GMP => Guanosine 3'-phosphate. 2',3'-Cyclic GMP + H2O <=> Guanosine 3'-phosphate (R05135, EC 3.1.4.16). Catalysed by 2',3'-cyclic-nucleotide 2'-phosphodiesterase / 3'-nucleotidase: K750_09465.
- Guanosine 3'-phosphate => Guanosine. Guanosine 3'-phosphate + H2O <=> Guanosine + Orthophosphate (R02148, EC 3.1.3.6). Catalysed by 2',3'-cyclic-nucleotide 2'-phosphodiesterase / 3'-nucleotidase: K750_09465; 5'/3'-nucleotidase: K750_04295.
- Adenylyl sulfate => P1,P4-Bis(5'-adenosyl)tetraphosphate. Adenylyl sulfate + ATP <=> Sulfate + P1,P4-Bis(5'-adenosyl)tetraphosphate (R01618, EC 2.7.7.53). Catalysed by ATP adenylyltransferase: K750_06160.

Modules complete in this genome
- Adenine ribonucleotide biosynthesis, IMP => ADP,ATP (M00049)
- Guanine ribonucleotide biosynthesis, IMP => GDP,GTP (M00050)
- Deoxyribonucleotide biosynthesis, ADP/GDP/CDP/UDP => dATP/dGTP/dCTP/dUTP (M00053)
- PRPP biosynthesis, ribose-5P => PRPP (M00005)
